One subsystem of 119857.297 (emmamglass/PATHGENN), a genome-scale metabolic model of Francisella tularensis subsp. holarctica: 4 reactions and 5 genes.
The model file names no subsystems; reactions are grouped by the subsystem or pathway that their identifiers have in BiGG, VMH, KEGG or MetaCyc, so a group may be only a fragment of its pathway.
Identifiers like ceu:A7L45_15570 are KEGG genes, often of other species, which seem to stand in for this genome's matching genes.

reaction | equation | compartment | EC | gene rule | PMID
UDP-N-acetylmuramate:L-alanine ligase (ADP-forming) | ATP + L-Alanine + UDP-MurNAc => UDP-N-acetylmuramoyl-L-alanine + ADP + Phosphate + H+ | cytosol | 6.3.2.8 | ceu:A7L45_15570 or ftl:FTL_0172 | -
UDP-N-acetylmuramoyl-L-alanine:D-glutamate ligase(ADP-forming) | D-Glutamate + UDP-N-acetylmuramoyl-L-alanine + ATP => UDP-N-acetylmuramoyl-L-alanyl-D-glutamate + ADP + Phosphate + H+ | cytosol | 6.3.2.9 | ftl:FTL_1614 | -
D-Glutamine amidohydrolase | D-Glutamine + H2O => NH3 + D-Glutamate | cytosol | 3.5.1.2, 3.5.1.35, 3.5.1.38 | ftl:FTL_1900 | -
Glutamate Racemase | L-Glutamate <=> D-Glutamate | cytosol | 5.1.1.3 | ftl:FTL_0747 | -

Genes: ceu:A7L45_15570, ftl:FTL_0172, ftl:FTL_1614, ftl:FTL_1900, ftl:FTL_0747

Subsystem: D-Glutamine and D-glutamate metabolism